blankName (saracardoso/Metabolic_Models): Oxidative phosphorylation
Organism: Homo sapiens
10 reactions and 100 genes.

1. MAR03975, EC 3.6.1.1
   H2O + PPi → H+ + 2 Pi  (endoplasmic reticulum)
   Genes: LHPP or PPA2 or PRUNE1 or PPA1
   Evidence: PMID 10542310, 16300924

2. MAR03977, EC 3.6.1.1
   H2O + PPi → H+ + 2 Pi  (cytosol)
   Genes: LHPP or PPA2 or PRUNE1 or PPA1
   Evidence: PMID 10542310, 16300924

3. MAR03979, EC 3.6.1.1
   H2O + PPi → H+ + 2 Pi  (peroxisome)
   Genes: LHPP or PPA2 or PRUNE1 or PPA1
   Evidence: PMID 10542310, 16300924 Closed in the default model.

4. MAR06911, EC 1.5.5.1
   FADH2 + ubiquinone ⇌ FAD + ubiquinol  (mitochondria)
   Genes: ETFB or ETFA or SDHC or ETFDH

5. MAR06912, EC 3.6.1.1
   H2O + PPi → H+ + 2 Pi  (mitochondria)
   Genes: LHPP or PPA2 or PRUNE1 or PPA1
   Evidence: PMID 10542310, 16300924

6. MAR06916, EC 3.6.1.3, 3.6.1.5, 3.6.3.1, 3.6.3.10, 3.6.3.14, 3.6.3.8, 3.6.3.9, 3.6.4.3, 3.6.4.4, 3.6.4.6, 3.6.4.12, 3.6.4.13
   ADP [mitochondria] + Pi [mitochondria] + 3 H+ [inner mitochondria] → ATP [mitochondria] + 2 H+ [mitochondria] + H2O [mitochondria]
   Genes: ATP5F1D and ATP5F1B and ATP5PB and ATP5F1E and ATP5MC2 and ATP5F1A and ATP5MC3 and ATP5PF and ATP5MJ and ATP5MC1 and ATP5F1C and ATP5MG and ATP5PD and ATP5ME and ATP5MK and MT-ATP6 and MT-ATP8 and ATP5MF and ATP5PO
   Evidence: PMID 2687158

7. MAR06921, EC 1.6.5.3
   5 H+ [mitochondria] + NADH [mitochondria] + ubiquinone [mitochondria] → NAD+ [mitochondria] + ubiquinol [mitochondria] + 4 H+ [inner mitochondria]
   Genes: NDUFAB1 and NDUFS1 and NDUFB4 and NDUFB2 and NDUFB7 and NDUFC1 and NDUFS8 and NDUFS7 and NDUFB3 and NDUFA8 and NDUFA1 and NDUFA5 and NDUFA10 and NDUFA2 and NDUFB5 and NDUFA9 and NDUFB10 and NDUFS6 and NDUFB11 and NDUFB9 and NDUFC2 and NDUFS2 and NDUFV3 and NDUFS4 and NDUFB6 and NDUFB8 and NDUFV1 and NDUFS5 and NDUFA3 and NDUFA11 and NDUFV2 and NDUFB1 and NDUFA12 and NDUFA6 and NDUFA13 and COXFA4 and MT-ND6 and MT-ND2 and MT-ND5 and MT-ND3 and MT-ND4 and MT-ND1 and MT-ND4L and NDUFS3
   Evidence: PMID 8443209

8. MAR06914, EC 1.9.3.1
   4 ferrocytochrome C [mitochondria] + 8 H+ [mitochondria] + O2 [mitochondria] → 4 ferricytochrome C [mitochondria] + 2 H2O [mitochondria] + 4 H+ [inner mitochondria]
   Genes: COX6A1 and COX7A2 and COX6B1 and COX7C and COX4I2 and COX4I1 and COX7B and COX5B and COX6A2 and COX6B2 and COX7A1 and COX6C and COX7B2 and COX8A and COX5A and COX8C and MT-CO2 and MT-CO1 and MT-CO3
   Evidence: PMID 3030416 Closed in the default model.

9. MAR06918, EC 1.10.2.2
   2 ferricytochrome C [mitochondria] + 2 H+ [mitochondria] + ubiquinol [mitochondria] → 2 ferrocytochrome C [mitochondria] + ubiquinone [mitochondria] + 4 H+ [inner mitochondria]
   Genes: UQCRC1 and UQCR11 and UQCRC2 and UQCRB and UQCRQ and UQCRFS1 and UQCRH and CYC1 and UQCR10 and MT-CYB
   Evidence: PMID 459885

10. CYOOm3i (MAR13081)
   4 ferrocytochrome C [mitochondria] + 7.92 H+ [mitochondria] + O2 [mitochondria] → 4 ferricytochrome C [mitochondria] + 1.96 H2O [mitochondria] + 0.02 O2- [mitochondria] + 4 H+ [inner mitochondria]
   Genes: COX6A1 and COX7A2 and COX6B1 and COX7C and COX4I2 and COX4I1 and COX7B and COX5B and COX6A2 and COX6B2 and COX7A1 and COX6C and COX7B2 and COX8A and COX5A and COX8C and MT-CO2 and MT-CO1 and MT-CO3

Genes: LHPP, PPA2, PRUNE1, PPA1, ETFB, ETFA, SDHC, ETFDH, COX6A1, COX7A2, COX6B1, COX7C, COX4I2, COX4I1, COX7B, COX5B, COX6A2, COX6B2, COX7A1, COX6C, COX7B2, COX8A, COX5A, COX8C, MT-CO2, MT-CO1, MT-CO3, ATP5F1D, ATP5F1B, ATP5PB, ATP5F1E, ATP5MC2, ATP5F1A, ATP5MC3, ATP5PF, ATP5MJ, ATP5MC1, ATP5F1C, ATP5MG, ATP5PD, ATP5ME, ATP5MK, MT-ATP6, MT-ATP8, ATP5MF, ATP5PO, UQCRC1, UQCR11, UQCRC2, UQCRB, UQCRQ, UQCRFS1, UQCRH, CYC1, UQCR10, MT-CYB, NDUFAB1, NDUFS1, NDUFB4, NDUFB2, NDUFB7, NDUFC1, NDUFS8, NDUFS7, NDUFB3, NDUFA8, NDUFA1, NDUFA5, NDUFA10, NDUFA2, NDUFB5, NDUFA9, NDUFB10, NDUFS6, NDUFB11, NDUFB9, NDUFC2, NDUFS2, NDUFV3, NDUFS4, NDUFB6, NDUFB8, NDUFV1, NDUFS5, NDUFA3, NDUFA11, NDUFV2, NDUFB1, NDUFA12, NDUFA6, NDUFA13, COXFA4, MT-ND6, MT-ND2, MT-ND5, MT-ND3, MT-ND4, MT-ND1, MT-ND4L, NDUFS3